Pathway: Oxidative phosphorylation - Mycobacterium sp. KMS
KEGG pathway mkm00190
Organism: Mycobacterium sp. KMS (Prokaryotes > Bacteria > Actinomycetota > Mycobacterium)
Genes are placed on KEGG's reference pathway by orthology. The organism may not use every step.
Class: Metabolism > Energy metabolism

Reactions:
- Ubiquinone + NADH + H+ => Ubiquinol + NAD+. Ubiquinone + NADH + H+ + 4 H+ <=> Ubiquinol + NAD+ + 4 H+ (R11945, EC 7.1.1.2). Catalysed by NADH-quinone oxidoreductase subunit A: Mkms_1604; NADH-quinone oxidoreductase subunit C: Mkms_1602.

Modules complete in this genome:
- Succinate dehydrogenase, prokaryotes (M00149)
- Cytochrome bc1 complex respiratory unit (M00151)
- Cytochrome c oxidase, prokaryotes (M00155)
- F-type ATPase, prokaryotes and chloroplasts (M00157)
